AGORA2 Enterococcus faecalis SF26630: Phenylalanine metabolism
Organism: Enterococcus faecalis SF26630
11 reactions and 12 genes.

1. 3-deoxy-D-arabino-heptulosonate 7-phosphate synthetase (DDPA), EC 4.1.2.15
   D-Erythrose 4-phosphate + H2O + Phosphoenolpyruvate → 2-Dehydro-3-deoxy-D-arabino-heptonate 7-phosphate + phosphate  (cytosol)
   Genes: unknown genes and UCE_RS11560
   MetaNetX MNXR1486

2. 3-dehydroquinate synthase (DHQS), EC 4.2.3.4
   2-Dehydro-3-deoxy-D-arabino-heptonate 7-phosphate → 3-Dehydroquinate + phosphate  (cytosol)
   Genes: UCE_RS11565
   MetaNetX MNXR1594

3. 3-dehydroquinate dehydratase, irreversible (DHQTi), EC 4.2.1.10
   3-Dehydroquinate → 3-Dehydroshikimate + H2O  (cytosol)
   Genes: UCE_RS12360
   MetaNetX MNXR55233

4. shikimate dehydrogenase (SHK3Dr), EC 1.1.1.25
   3-Dehydroshikimate + H+ + NADPH ⇌ NADP+ + Shikimate  (cytosol)
   Genes: UCE_RS11555
   MetaNetX MNXR55917

5. shikimate kinase (SHKK), EC 2.7.1.71
   ATP + Shikimate → ADP + H+ + Shikimate 5-phosphate  (cytosol)
   Genes: 1158620.3.1474_1.peg
   MetaNetX MNXR4842

6. 3-phosphoshikimate 1-carboxyvinyltransferase (PSCVT), EC 2.5.1.19
   Phosphoenolpyruvate + Shikimate 5-phosphate ⇌ 5-O-(1-Carboxyvinyl)-3-phosphoshikimate + phosphate  (cytosol)
   Genes: 1158620.3.1473.peg
   MetaNetX MNXR4464

7. chorismate synthase (CHORS), EC 4.2.3.5
   5-O-(1-Carboxyvinyl)-3-phosphoshikimate → chorismate + phosphate  (cytosol)
   Genes: 1158620.3.1471.peg
   MetaNetX MNXR1160

8. chorismate mutase (CHORM), EC 5.4.99.5
   chorismate → Prephenate  (cytosol)
   Genes: 1158620.3.2801_10.peg or 1158620.3.329_10.peg
   MetaNetX MNXR1159

9. L-arogenate:2-oxoglutarate aminotransferase (LARGNAT), EC 2.6.1.57
   L-Arogenate + Oxaloacetate ⇌ L-aspartate + Prephenate  (cytosol)
   Genes: 1158620.3.2231_21.peg or 1158620.3.891_21.peg
   MetaNetX MNXR8691

10. prephenate dehydratase (PPNDH), EC 4.2.1.51
   H+ + Prephenate → CO2 + H2O + keto-phenylpyruvate  (cytosol)
   Genes: 1158620.3.1475_13.peg
   MetaNetX MNXR4404

11. Phenylalanine Transaminase (PHETA1), EC 2.6.1.1, 2.6.1.42, 2.6.1.5, 2.6.1.57, 2.6.1.58, 2.6.1.9
   2-Oxoglutarate + L-phenylalanine ⇌ L-glutamate + keto-phenylpyruvate  (cytosol)
   Genes: 1158620.3.2231_21.peg or 1158620.3.891_21.peg
   Rhea 25155; KEGG R00694; MetaNetX MNXR102631

Genes: 1158620.3.2801_10.peg, 1158620.3.329_10.peg, 1158620.3.1471.peg, UCE_RS11560, UCE_RS11565, UCE_RS12360, 1158620.3.2231_21.peg, 1158620.3.891_21.peg, 1158620.3.1475_13.peg, 1158620.3.1473.peg, UCE_RS11555, 1158620.3.1474_1.peg